One subsystem of Model Exported from COBRA Toolbox (emilpaulitz/PCM), a genome-scale metabolic model of Arabidopsis thaliana: 3 reactions and 8 genes.

reaction | equation | compartment | EC | gene rule | PMID
Chorismate pyruvatemutase | Chorismate ⇌ Prephenate | chloroplast | 5.4.99.5 | LOC120079362 or LOC120091225 | -
L-arogenate:2-oxoglutarate aminotransferase | Oxaloacetate + Arogenate ⇌ Aspartate + Prephenate | chloroplast | 2.6.1.57, 2.6.1.78 | AAT [At2g22250] | -
AGN dehydratase | H+, proton + Arogenate → H2O, water + CO2, carbon dioxide + Phenylalanine | chloroplast | 4.2.1.91 | LOC120073408 or LOC120083723 or LOC120088755 or lcl_NC_052356.1_prot_XP_038895506.1_83 or lcl_NC_052358.1_prot_XP_038902122.1_86 | -

Genes: LOC120079362, LOC120091225, LOC120073408, LOC120083723, LOC120088755, lcl_NC_052356.1_prot_XP_038895506.1_83, lcl_NC_052358.1_prot_XP_038902122.1_86, AAT

Subsystem: MetaCyc:L-phenylalanine biosynthesis II